Organism: Homo sapiens
Category: Metabolic

Description:
A triglyceride (TG, triacylglycerol, TAG, or triacylglyceride) is an ester derived from glycerol and three fatty acids. Triglycerides are the main constituents of body fat in humans and other animals, as well as vegetable fat. They are also present in the blood to enable the bidirectional transference of adipose fat and blood glucose from the liver, and are a major component of human skin oils. (Wikipedia) De novo biosynthesis of triglycerides is also known as the phosphatidic acid pathway, and it is mainly associated with the liver and adipose tissue. All membrane-localized enzymes are coloured dark green in the image. First, dihydroxyacetone phosphate (or glycerone phosphate) from glycolysis is used by the cytosolic enzyme glycerol-3-phosphate dehydrogenase [NAD(+)] to synthesize sn-glycerol 3-phosphate. Second, the mitochondrial outer membrane enzyme glycerol-3-phosphate acyltransferase esterifies an acyl-group to the sn-1 position of sn-glycerol 3-phosphate to form 1-acyl-sn-glycerol 3-phosphate (lysophosphatidic acid or LPA). The next three steps are localized to the endoplasmic reticulum membrane. The enzyme 1-acyl-sn-glycerol-3-phosphate acyltransferase converts LPA into phosphatidic acid (1,2-diacyl-sn-glycerol 3-phosphate) by esterifying an acyl-group to the sn-2 position of the glycerol backbone. Next, magnesium-dependent phosphatidate phosphatase catalyzes the conversion of phosphatidic acid into diacylglycerol. Last, the enzyme diacylglycerol O-acyltransferase synthesizes triacylglycerol from diacylglycerol and a fatty acyl-CoA.

Reactions and transport:
1. NADH + Dihydroxyacetone phosphate + Hydrogen Ion => NAD + Glycerol 3-phosphate; enzyme: Glycerol-3-phosphate dehydrogenase [NAD(+)], cytoplasmic (GPD1)
2. Isoheneicosanoyl-CoA + Glycerol 3-phosphate => Coenzyme A + LPA(i-21:0/0:0); enzyme: Glycerol-3-phosphate acyltransferase 1, mitochondrial (GPAM)
3. LPA(i-21:0/0:0) + Isoheptadecanoyl-CoA => Coenzyme A + PA(i-21:0/i-17:0); enzyme: 1-acyl-sn-glycerol-3-phosphate acyltransferase alpha (AGPAT1)
4. Water + PA(i-21:0/i-17:0) => DG(i-21:0/i-17:0/0:0) + Phosphate; enzyme: Phosphatidate phosphatase LPIN1 (LPIN1)
5. DG(i-21:0/i-17:0/0:0) + Heneicosanoyl-CoA => Coenzyme A + TG(i-21:0/i-17:0/21:0); enzyme: Diacylglycerol O-acyltransferase 1 (DGAT1)

Linked pathways:
Glycolysis via Dihydroxyacetone phosphate

Proteins:
Glycerol-3-phosphate acyltransferase 1, mitochondrial (GPAM, Q9HCL2); Glycerol-3-phosphate dehydrogenase [NAD(+)], cytoplasmic (GPD1, P21695); 1-acyl-sn-glycerol-3-phosphate acyltransferase alpha (AGPAT1, Q99943); Diacylglycerol O-acyltransferase 1 (DGAT1, O75907); Phosphatidate phosphatase LPIN1 (LPIN1, Q14693)

Metabolites:
Coenzyme A; DG(i-21:0/i-17:0/0:0); Dihydroxyacetone phosphate; Glycerol 3-phosphate; Heneicosanoyl-CoA; Hydrogen Ion; Isoheneicosanoyl-CoA; Isoheptadecanoyl-CoA; LPA(i-21:0/0:0); NAD; NADH; PA(i-21:0/i-17:0); Phosphate; TG(i-21:0/i-17:0/21:0); Water

References:
PMID 18238778, PMID 21873652, PMID 16214399, PMID 8944226, PMID 24549054, PMID 7772607, PMID 14702039, PMID 17974005

Pathway: De Novo Triacylglycerol Biosynthesis TG(i-21:0/i-17:0/21:0) (SMP0041385, PW042289)